2702.332 (emmamglass/bacterialvaginosis_interactions): Exchange and demand reactions
Organism: Gardnerella vaginalis
101 reactions.

Boundary reactions, extracellular, both ways: TPP; fructoselysine; L-alanine-D-glutamate-meso-2,6-diaminoheptanedioate-D-alanine; Cl-; Dethiobiotin; Selenocysteine; Supraene; Ala-Ala; 5-Methyltetrahydrofolate; Co3+; Celloheptaose; Mn2+; Catechol; Na+; Sphinganine 1-phosphate; Mg; Tetradecenoyl-CoA; Acetyl-ACP; Oxaloacetate; L-met-L-ala; Tetrathionate; 3MOP; fe3; L-ala-L-gln; dAMP; Ca2+; L-Prolinylglycine; 3-Methyl-2-oxobutanoate; K+; L-ala-L-leu; Citrate; L-ala-L-his; tetracosanoate; UDP-N-acetylglucosamine; Farnesyldiphosphate; FADH2; Malonyl-CoA; hexadecanoyl-acp; Selenite; Farnesylfarnesylgeraniol; Sulfite; methymenaquinol 7; H2O; H+; L-Alanine; L-Arginine; L-Asparagine; L-Aspartate; L-Cysteine; L-Glutamine; L-Glutamate; Glycine; L-Histidine; L-Isoleucine; L-Leucine; L-Lysine; L-Methionine; L-Phenylalanine; L-Proline; L-Serine; L-Threonine; L-Tryptophan; L-Tyrosine; L-Valine; D-Glucose; Co2+; Fe2+; 4MOP; Putrescine; Succinate; PACT; Niacin; LL-2,6-Diaminopimelate; Citrulline; Prephenate; 4-Hydroxybutanoate; 2-Hydroxybutyrate; 5-10-Methylenetetrahydrofolate; Dephospho-CoA; Quinolinate; Sarcosine; Nitrite; Dihydropteroate; N-Acetyl-D-glucosamine1-phosphate; N-Acetylputrescine; NH3; Phosphopantetheine; Pantoate; FAD; 2-Dehydropantoate; L-Malate; O2; Sulfate; Selenate; 6-hydroxymethyl dihydropterin; N2.
Boundary reactions, cytosol, leaves the system: Biomass.
Boundary reactions, extracellular, leaves the system: 2-Oxoglutarate; Phosphate; Fumarate; 1,3-Bisphospho-D-glycerate.